Riboflavin metabolism in Gardnerella vaginalis
Subsystem of 2702.463 (emmamglass/bacterialvaginosis_interactions), a genome-scale metabolic model of Gardnerella vaginalis. It holds 4 reactions and 3 genes.
The model file names no subsystems; reactions are grouped by the subsystem or pathway that their identifiers have in BiGG, VMH, KEGG or MetaCyc, so a group may be only a fragment of its pathway.
Identifiers like gvg:HMPREF0421_20346 are KEGG genes, often of other species, which seem to stand in for this genome's matching genes.

reaction | equation | compartment | EC | gene rule | PMID
ATP:riboflavin 5'-phosphotransferase | Riboflavin + ATP <-> FMN + ADP | cytosol | 2.7.1.26 | gvg:HMPREF0421_20346 or sbr:SY1_23010 | -
ATP:FMN adenylyltransferase | ATP + FMN -> FAD + PPi | cytosol | 2.7.7.2 | gvg:HMPREF0421_20346 or sbr:SY1_23010 | -
5-amino-6-(5-phosphoribitylamino)uracil phosphatase | 5-Amino-6--5-phosphoribitylaminouracil + H2O -> 4--1-D-Ribitylamino-5-aminouracil + Phosphate | cytosol | 3.1.3.-, 3.1.3.104 | clt:CM240_0372 | -
FAD nucleotidohydrolase | FAD + H2O -> FMN + AMP + 2 H+ | cytosol | 3.6.1.18, 3.6.1.9 | - | -